One subsystem of 439334.678 (emmamglass/ProbioticsAndWomensHealth), a genome-scale metabolic model of Mycobacterium avium subsp. hominissuis: 13 reactions and 22 genes.
The model file names no subsystems; reactions are grouped by the subsystem or pathway that their identifiers have in BiGG, VMH, KEGG or MetaCyc, so a group may be only a fragment of its pathway.
Gene identifiers with a prefix, such as mav:MAV_4909, appear to be sequence matches in KEGG and can belong to other species.

- Succinate + Q ⇌ Fumarate + QH2 in the cytosol. Complex_II (EC 1.3.5.1), encoded by mav:MAV_4909 or mavi:RC58_01610 or mav:MAV_4910 or mav:MAV_4298 or mpa:MAP_3443 or mav:MAV_4300 or caba:SBC2_75270 or ecas:ECBG_03052.
- L-Malate ⇌ H2O + Fumarate in the cytosol. Fumarate Hydratase (EC 4.2.1.2), encoded by mpa:MAP_2693 or ccv:CCV52592_0433.
- ATP + CoA + Succinate ⇌ ADP + Phosphate + Succinyl-CoA in the cytosol. Succinate Thiokinase (EC 6.2.1.5), encoded by mpa:MAP_0897 or mav:MAV_1074.
- Succinyl-CoA + Dihydrolipoamide-E ⇌ S-Succinyldihydrolipoamide-E + CoA in the cytosol. 2-oxoacid dehydrogenase family protein (EC 2.3.1.61), encoded by mav:MAV_2273.
- 3-Carboxy-1-hydroxypropyl-ThPP + Enzyme N6-(lipoyl)lysine ⇌ TPP + S-Succinyldihydrolipoamide-E in the cytosol. 2-oxoglutarate dehydrogenase E1 component, putative / oxoglutarate decarboxylase, putative / alpha-ketoglutaric dehydrogenase, putative (EC 1.2.4.2), encoded by gob:Gobs_4170.
- 2-Oxoglutarate + TPP + H+ → 3-Carboxy-1-hydroxypropyl-ThPP + CO2 in the cytosol. 2-Oxoglutarate Dehydrogenase E1 Component, Putative / Oxoglutarate Decarboxylase, Putative / Alpha-Ketoglutaric Dehydrogenase, Putative (EC 1.2.4.2), encoded by gob:Gobs_4170.
- NAD + L-Malate ⇌ NADH + Oxaloacetate + H+ in the cytosol. Malate Dehydrogenase (Nad) (EC 1.1.1.299, 1.1.1.37), encoded by mav:MAV_1380.
- H2O + Acetyl-CoA + Oxaloacetate → CoA + H+ + Citrate in the cytosol. Citrate Synthase (EC 2.3.3.1, 2.3.3.16, 2.3.3.3), encoded by mao:MAP4_3033 or mav:MAV_0344 or mpa:MAP_0829.
- Citrate ⇌ H2O + cis-Aconitate in the cytosol. Aconitate Hydratase (EC 4.2.1.3, 4.2.1.4), encoded by mao:MAP4_2652.
- cis-Aconitate + H2O ⇌ Isocitrate in the cytosol. Aconitate Hydratase, Cytoplasmic, Putative / Citrate Hydro-Lyase/Aconitase, Putative (EC 4.2.1.3), encoded by mao:MAP4_2652.
- Isocitrate + NADP ⇌ NADPH + H+ + Oxalosuccinate in the cytosol. Isocitrate:Nadp+ Oxidoreductase (EC 1.1.1.42), encoded by mav:MAV_4311 or mav:MAV_4313.
- Oxalosuccinate + H+ → CO2 + 2-Oxoglutarate in the cytosol. IDH (ambiguous) (EC 1.1.1.42, 4.1.1.-), encoded by mav:MAV_4311 or mav:MAV_4313.
- ATP + Pyruvate + H2CO3 → ADP + Phosphate + Oxaloacetate + H+ in the cytosol. Pyruvic Carboxylase (EC 6.4.1.1), encoded by mav:MAV_0342.

Subsystem: Citrate cycle (TCA cycle)